One subsystem of Path2Models BMID000000141815, a genome-scale metabolic model of Methanothermococcus okinawensis (strain DSM 14208 / JCM 11175 / IH1): 2 reactions and 2 genes.
The model assigns no subsystems; reactions are grouped by the KEGG pathway of their KEGG reaction, so a group may be only a fragment of its pathway. Arrows are two-way because the pipeline did not curate directions.

reaction | equation | compartment | EC | gene rule | PMID
R05976_c | Dolichyl diphosphate + MNXM9288 <-> Protein asparagine + MNXM9308 | intracellular | 2.4.99.18 | METOK_RS04035 [Metok_0791] | -
UDP-N-acetyl-D-glucosamine:dolichyl-phosphate N-acetyl-D-glucosamine phosphotransferase | UDP-N-acetyl-alpha-D-glucosamine(2-) + Dolichyl phosphate <-> UMP(2-) + N-Acetyl-D-glucosaminyldiphosphodolichol | intracellular | 2.7.8.15 | METOK_RS04030 [Metok_0790] | -

Subsystem: N-Glycan biosynthesis